iCN718 strain model 470.3356: Lipopolysaccharide biosynthesis
Organism: Acinetobacter baumannii strain 470.3356
13 reactions and 13 genes.

- D-Ribulose 5-phosphate <-> D-Arabinose 5-phosphate in the cytosol. Arabinose-5-phosphate isomerase (EC 5.3.1.13), encoded by ABAYE2492.
- D-Arabinose 5-phosphate + H2O + Phosphoenolpyruvate -> 3-Deoxy-D-manno-octulosonate 8-phosphate + Phosphate in the cytosol. 3-deoxy -D-manno-octulosonic -acid 8-phosphate synthase (EC 2.5.1.55), encoded by ABAYE1668.
- H2O + 3-Deoxy-D-manno-octulosonate 8-phosphate -> 3-Deoxy-D-manno-2-octulosonate + Phosphate in the cytosol. 3-deoxy-manno-octulosonate-8-phosphatase (EC 3.1.3.45), encoded by ABAYE2491.
- CTP C9H12N3O14P3 + 3-Deoxy-D-manno-2-octulosonate -> CMP-3-deoxy-D-manno-octulosonate + Diphosphate in the cytosol. 3-deoxy-manno-octulosonate cytidylyltransferase (EC 2.7.7.38), encoded by ABAYE2076.
- CMP-3-deoxy-D-manno-octulosonate + 2,3,2'3'-Tetrakis(beta-hydroxymyristoyl)-D-glucosaminyl-1,6-beta-D-glucosamine 1,4'-bisphosphate -> CMP C9H12N3O8P + H+ + KDO-lipid IV(A) in the cytosol. 3-deoxy-D-manno-octulosonic acid transferase (EC 2.4.99.12), encoded by ABAYE0175.
- CMP-3-deoxy-D-manno-octulosonate + KDO-lipid IV(A) -> CMP C9H12N3O8P + H+ + KDO(2)-lipid IV(A) in the cytosol. 3-deoxy-D-manno-octulosonic acid transferase (EC 2.4.99.13), encoded by ABAYE0175.
- Tetradecanoyl-ACP + UDP-N-acetyl-D-glucosamine -> Acyl carrier protein + UDP-3-O-(3-hydroxytetradecanoyl)-N-acetylglucosamine in the cytosol. UNGSA1, encoded by ABAYE1587.
- H2O + UDP-3-O-(3-hydroxytetradecanoyl)-N-acetylglucosamine -> Acetate + UDP-3-O-(3-hydroxytetradecanoyl)-D-glucosamine in the cytosol. UDP-3-O-acetylglucosamine deacetylase (EC 3.5.1.108), encoded by ABAYE0154.
- Tetradecanoyl-ACP + UDP-3-O-(3-hydroxytetradecanoyl)-D-glucosamine -> Acyl carrier protein + H+ + UDP-2,3-bis(3-hydroxytetradecanoyl)glucosamine in the cytosol. UNGSA2, encoded by ABAYE1585.
- 2,3-Bis(3-hydroxytetradecanoyl)-beta-D-glucosaminyl 1-phosphate + UDP-2,3-bis(3-hydroxytetradecanoyl)glucosamine -> H+ + Lipid A Disaccharide + UDP C9H11N2O12P2 in the cytosol. Lipid A disaccaride synthase (EC 2.4.1.182), encoded by ABAYE1983.
- ATP C10H12N5O13P3 + Lipid A Disaccharide -> ADP C10H12N5O10P2 + H+ + 2,3,2'3'-Tetrakis(beta-hydroxymyristoyl)-D-glucosaminyl-1,6-beta-D-glucosamine 1,4'-bisphosphate in the cytosol. Tetraacyldisaccharide 4'kinase (EC 2.7.1.130), encoded by ABAYE2077.
- H2O + UDP-2,3-bis(3-hydroxytetradecanoyl)glucosamine -> H+ + 2,3-Bis(3-hydroxytetradecanoyl)-beta-D-glucosaminyl 1-phosphate + UMP C9H11N2O9P in the cytosol. UDDH23, encoded by ABAYE1453.
- KDO2-(lauroyl)-lipid4 + Tetradecanoyl-ACP -> Acyl carrier protein + KDO(2)-lipid IV(A) in the cytosol. LAULKD, encoded by ABAYE0885 or ABAYE3343.